# Cardiolipin Biosynthesis CL(14:0/22:5(7Z,10Z,13Z,16Z,19Z)/20:3(11Z,14Z,17Z)/14:0) (SMP0299275)

Organism: Mus musculus
Category: Metabolite Pathway / Metabolic

## Description
Cardiolipin (CL) is an important component of the inner mitochondrial membrane where it constitutes about 20% of the total lipid composition. It is essential for the optimal function of numerous enzymes that are involved in mitochondrial energy metabolism (Wikipedia). Cardiolipin biosynthesis occurs mainly in the mitochondria, but there also exists an alternative synthesis route for CDP-diacylglycerol that takes place in the endoplasmic reticulum. This second route may supplement this pathway. All membrane-localized enzymes are coloured dark green in the image. First, dihydroxyacetone phosphate (or glycerone phosphate) from glycolysis is used by the cytosolic enzyme glycerol-3-phosphate dehydrogenase [NAD(+)] to synthesize sn-glycerol 3-phosphate. Second, the mitochondrial outer membrane enzyme glycerol-3-phosphate acyltransferase esterifies an acyl-group to the sn-1 position of sn-glycerol 3-phosphate to form 1-acyl-sn-glycerol 3-phosphate (lysophosphatidic acid or LPA). Third, the enzyme 1-acyl-sn-glycerol-3-phosphate acyltransferase converts LPA into phosphatidic acid (PA or 1,2-diacyl-sn-glycerol 3-phosphate) by esterifying an acyl-group to the sn-2 position of the glycerol backbone. PA is then transferred to the inner mitochondrial membrane to continue cardiolipin synthesis. Fourth, magnesium-dependent phosphatidate cytidylyltransferase catalyzes the conversion of PA into CDP-diacylglycerol. Fifth, CDP-diacylglycerol--glycerol-3-phosphate 3-phosphatidyltransferase synthesizes phosphatidylglycerophosphate (PGP). Sixth, phosphatidylglycerophosphatase and protein-tyrosine phosphatase dephosphorylates PGP to form phosphatidylglycerol (PG). Last, cardiolipin synthase catalyzes the synthesis of cardiolipin by transferring a phosphatidyl group from a second CDP-diacylglycerol to PG. It requires a divalent metal cation cofactor.

## Reactions among these elements
1. Dihydroxyacetone phosphate + NADH => Glycerol 3-phosphate + NAD; catalyst: Glycerol-3-phosphate dehydrogenase [NAD(+)], cytoplasmic (Gpd1)
2. CDP-DG(14:0/18:1(9Z)) + Glycerol 3-phosphate => PGP(14:0/18:1(9Z)) + Cytidine monophosphate; catalyst: CDP-diacylglycerol--glycerol-3-phosphate 3-phosphatidyltransferase, mitochondrial
3. Tetradecanoyl-CoA  + Glycerol 3-phosphate => Coenzyme A + LysoPA(14:0/0:0); catalyst: Glycerol-3-phosphate acyltransferase (Gpam), glycerol-3-phosphate acyltransferase
4. LysoPA(14:0/0:0) + Oleoyl-CoA => Coenzyme A + PA(14:0/18:1(9Z)); catalyst: 1-Acyl-sn-glycerol-3-phosphate acyltransferase epsilon

## Proteins
Glycerol-3-phosphate dehydrogenase [NAD(+)], cytoplasmic (Gpd1, P13707); Glycerol-3-phosphate dehydrogenase [NAD(+)], cytoplasmic (Gpd1, Q5DTS5); 1-Acyl-sn-glycerol-3-phosphate acyltransferase epsilon (Agpat5, Q9D1E8); 1-acyl-sn-glycerol-3-phosphate acyltransferase epsilon (Agpat5, Q8CGN6); Phosphatidate cytidylyltransferase 2 (Cds2, Q99L43); Phosphatidate cytidylyltransferase 2 (Cds2, Q6NSU1); CDP-diacylglycerol--glycerol-3-phosphate 3-phosphatidyltransferase, mitochondrial (Pgs1, Q8BHF7); CDP-diacylglycerol--glycerol-3-phosphate 3-phosphatidyltransferase, mitochondrial (Pgs1, Q8R4R7); Phosphatidylglycerophosphatase and protein-tyrosine phosphatase 1 (Ptpmt1, Q66GT5); Phosphatidylglycerophosphatase and protein-tyrosine phosphatase 1 (Ptpmt1, Q9D622); Glycerol-3-phosphate acyltransferase; Cardiolipin synthase

## Genes in the diagram
Gpam, Crls1

## Metabolites
CDP-DG(14:0/18:1(9Z)); Coenzyme A; Cytidine monophosphate; Cytidine triphosphate; Dihydroxyacetone phosphate; Glycerol 3-phosphate; Hydrogen Ion; LysoPA(14:0/0:0); NAD; NADH; Oleoyl-CoA; PA(14:0/18:1(9Z)); PG(16:0/16:0); PGP(14:0/18:1(9Z)); Phosphate; Pyrophosphate; Tetradecanoyl-CoA ; Water

## References
PMID 3027100, PMID 3755721, PMID 3015943, PMID 1721057, PMID 16682971, PMID 16141072